AGORA2 Salmonella enterica subsp enterica serovar Heidelberg str 41565: Starch and sucrose metabolism
Organism: Salmonella enterica subsp enterica serovar Heidelberg str 41565
23 reactions and 25 genes.

- Maltose + maltotriose => D-glucose + Maltotetraose in the cytosol. Amylomaltase (maltotriose) (EC 2.4.1.25), encoded by SEEH1565_RS26730.
- H2O + alpha-Methyl-D-glucoside <=> D-glucose + methanol in the cytosol. beta-glucosidase (methyl-alpha-D-glucoside) (EC 3.2.1.21), encoded by SEEH1565_RS36195 or WP_000871543.1.
- H2O + beta-Methylglucoside <=> D-glucose + methanol in the cytosol. beta-glucosidase (EC 3.2.1.21), encoded by SEEH1565_RS36195 or WP_000871543.1.
- 2 Sucrose <=> 1F-beta-D-Fructosylsucrose + D-glucose in the cytosol. Sucrose:sucrose 1F-beta-D-fructosyltransferase, encoded by SEEH1565_RS34315 or WP_000191413.1.
- Maltose + Maltotetraose => D-glucose + maltopentaose in the cytosol. Amylomaltase (maltotetraose) (EC 2.4.1.25), encoded by SEEH1565_RS26730.
- Maltose + maltopentaose => D-glucose + Maltohexaose in the cytosol. Amylomaltase (maltopentaose) (EC 2.4.1.25), encoded by SEEH1565_RS26730.
- Maltose + Maltohexaose => D-glucose + maltoheptaose in the cytosol. Amylomaltase (maltohexaose) (EC 2.4.1.25), encoded by SEEH1565_RS26730.
- maltoheptaose + phosphate <=> D-Glucose 1-phosphate + Maltohexaose in the cytosol. Maltodextrin phosphorylase (maltoheptaose) (EC 2.4.1.1), encoded by WP_000082268.1 or SEEH1565_RS26735.
- 3-Phospho-D-glyceroyl phosphate + D-Glucose 1-phosphate <=> 3-Phospho-D-glycerate + Alpha-D-Glucose 1,6-bisphosphate in the cytosol. 3 phospho D glyceroyl phosphate alpha D glucose 1 phosphate 6 phosphotransferase, encoded by SEEH1565_RS40105.
- CTP + D-Glucose 1-phosphate + H+ <=> CDPglucose + Diphosphate in the cytosol. Glucose-1-phosphate cytidylyltransferase (EC 2.7.7.33), encoded by SEEH1565_RS46030 or WP_000648784.1.
- maltopentaose + phosphate <=> D-Glucose 1-phosphate + Maltotetraose in the cytosol. Maltodextrin phosphorylase (maltopentaose) (EC 2.4.1.1), encoded by SEEH1565_RS26735 or WP_000082268.1.
- Maltohexaose + phosphate <=> D-Glucose 1-phosphate + maltopentaose in the cytosol. Maltodextrin phosphorylase (maltohexaose) (EC 2.4.1.1), encoded by SEEH1565_RS26735 or WP_000082268.1.
- cellobiose + H2O => 2 D-glucose in the cytosol. 1,4-beta-D-Glucan glucohydrolase (EC 3.2.1.21), encoded by SEEH1565_RS36195 or WP_000871543.1.
- ATP + cellobiose => 6-Phospho-beta-D-glucosyl-(1,4)-D-glucose + ADP + H+ in the cytosol. beta-glucoside kinase, cellobiose kinase, encoded by SEEH1565_RS39350 or WP_001257333.1.
- ADP alpha-D-glucoside(2-) => ADP + Glycogen + H+ in the cytosol. glycogen synthase (ADPGlc) (EC 2.4.1.21), encoded by SEEH1565_RS26835.
- Glycogen + phosphate => D-Glucose 1-phosphate in the cytosol. glycogen phosphorylase, encoded by (SEEH1565_RS26735 or WP_000082268.1) or (SEEH1565_RS26830 or WP_000993428.1).
- H2O + Maltose => 2 D-glucose in the cytosol. Alpha-Glucosidase (EC 3.2.1.20), encoded by WP_000107280.1 or SEEH1565_RS40975.
- H2O + Maltose 6-phosphate => D-Glucose 6-phosphate + D-glucose in the cytosol. maltose-6-phosphate hydrolase (EC 3.2.1.122), no gene assigned.
- Acetyl-CoA + Maltose <=> Acetyl-maltose + CoA in the cytosol. maltose O-acetyltransferase (EC 2.3.1.79), encoded by WP_001278792.1 or SEEH1565_RS41315.
- H2O + alpha,alpha-Trehalose 6-phosphate => D-Glucose 6-phosphate + D-glucose in the cytosol. trehalose-6-phosphate hydrolase (EC 3.2.1.93), encoded by SEEH1565_RS43985.
- H2O + alpha,alpha-Trehalose 6-phosphate => phosphate + Trehalose in the cytosol. trehalose-phosphatase (EC 3.1.3.12), encoded by SEEH1565_RS31100.
- H2O + Trehalose => 2 D-glucose in the cytosol. Alpha, Alpha-Trehalase (EC 3.2.1.28), encoded by (SEEH1565_RS35880 or WP_000934257.1) or SEEH1565_RS27160.
- H2O + UDPglucose => D-Glucose 1-phosphate + 2 H+ + UMP in the cytosol. UDPglucose Pyrophosphohydrolase (EC 3.6.1.45, 3.6.1.8, 3.6.1.9), encoded by SEEH1565_RS41430.